GCA_036503815.1 (dienerlab/2026_strain_course): 3-methylbutanol biosynthesis (engineered)
Organism: an organism or community that the file does not name
28 reactions and 17 genes.

reaction | equation | compartment | EC | gene rule | PMID
Ethanol:NAD+ oxidoreductase | NAD + Ethanol <-> H+ + NADH + Acetaldehyde | cytosol | 1.1.1.1 | AP027764_1_130 or AP027764_1_1364 or AP027764_1_2397 or AP027764_1_2605 or AP027764_1_3455 or AP027764_1_988 | -
(2R,3S)-3-methylmalate:NAD+ oxidoreductase | NAD + D-erythro-3-Methylmalate -> CO2 + NADH + 2-Oxobutyrate | cytosol | 1.1.1.85 | AP027764_1_2078 or AP027764_1_3746 | -
Glycerol:NAD+ oxidoreductase | NAD + Glycerol <-> H+ + NADH + D-Glyceraldehyde | cytosol | 1.1.1.1 | AP027764_1_130 or AP027764_1_1364 or AP027764_1_2096 or AP027764_1_2397 or AP027764_1_2605 or AP027764_1_3393 or AP027764_1_3455 or AP027764_1_3513 or AP027764_1_3613 or AP027764_1_744 or AP027764_1_753 or AP027764_1_988 | -
acetyl-CoA:3-methyl-2-oxobutanoate C-acetyltransferase (thioester-hydrolysing, carboxymethyl-forming) | H2O + Acetyl-CoA + 3-Methyl-2-oxobutanoate -> H+ + CoA + 2-Isopropylmalate | cytosol | 2.3.3.13 | AP027764_1_3745 | -
2-Isopropylmalate hydro-lyase | 2-Isopropylmalate <-> H2O + 2-Isopropylmaleate | cytosol | 4.2.1.33 | AP027764_1_3747 and AP027764_1_3748 | -
3-Isopropylmalate hydro-lyase | 3-Isopropylmalate <-> H2O + 2-Isopropylmaleate | cytosol | 4.2.1.33 | AP027764_1_3747 and AP027764_1_3748 | -
3-isopropylmalate dehydratase | 2-Isopropylmalate <-> 3-Isopropylmalate | cytosol | 4.2.1.33 | AP027764_1_3747 and AP027764_1_3748 | -
3-Isopropylmalate:NAD+ oxidoreductase | NAD + 3-Isopropylmalate <-> H+ + NADH + 2-isopropyl-3-oxosuccinate | cytosol | 1.1.1.85 | AP027764_1_2078 or AP027764_1_3746 | -
2-Oxo-4-methyl-3-carboxypentanoate decarboxylation | H+ + 2-isopropyl-3-oxosuccinate -> CO2 + 4MOP | cytosol | 1.1.1.85 | - | -
4-Methyl-2-oxopentanoate decarboxylase | H+ + 4MOP -> CO2 + 3-Methylbutanal | cytosol | 4.1.1.72 | - | -
3-Methylbutanol:NAD(P) oxidoreductase | NAD + Isoamyl alcohol <-> H+ + NADH + 3-Methylbutanal | cytosol | 1.1.1.1 | AP027764_1_130 or AP027764_1_1364 or AP027764_1_2397 or AP027764_1_2605 or AP027764_1_3455 or AP027764_1_988 | -
3-isopropylmalate dehydrogenase | NAD + 3-Isopropylmalate -> CO2 + NADH + 4MOP | cytosol | 1.1.1.85 | AP027764_1_2078 or AP027764_1_3746 | -
Retinol:NAD+ oxidoreductase | NAD + Retinol <-> H+ + NADH + Retinal | cytosol | 1.1.1.1 | AP027764_1_130 or AP027764_1_1364 or AP027764_1_2397 or AP027764_1_2605 or AP027764_1_3455 or AP027764_1_988 | -
(R)-Mevalonate:NAD+ oxidoreductase | NADH + Mevaldate -> NAD + Mevalonic acid | cytosol | 1.1.1.1 | AP027764_1_130 or AP027764_1_1364 or AP027764_1_2397 or AP027764_1_2605 or AP027764_1_3455 or AP027764_1_988 | -
Propane-1,3-diol:NAD+ 1-oxidoreductase | H+ + NADH + Propanal <-> NAD + Optal | cytosol | 1.1.1.1 | AP027764_1_130 or AP027764_1_1364 or AP027764_1_2397 or AP027764_1_2605 or AP027764_1_3455 or AP027764_1_988 | -
Phenylethylalcohol:NAD+ oxidoreductase | NAD + 2-phenylethanol <-> H+ + NADH + alpha-Tolualdehyde | cytosol | 1.1.1.1 | AP027764_1_130 or AP027764_1_1364 or AP027764_1_2397 or AP027764_1_2605 or AP027764_1_3455 or AP027764_1_988 | -
(3S)-3-Methyl-2-oxopentanoate carboxy-lyase | H+ + 3MOP -> CO2 + 2-Methylbutanal | cytosol | 4.1.1.72 | - | -
4-Hydroxyphenylethanol:NAD+ oxidoreductase | NAD + Tyrosol <-> H+ + NADH + 4-Hydroxyphenylacetaldehyde | cytosol | 1.1.1.1 | AP027764_1_130 or AP027764_1_1364 or AP027764_1_2397 or AP027764_1_2605 or AP027764_1_3455 or AP027764_1_988 | -
rxn03282 | NAD + 5beta-Cholestane-3alpha,7alpha,26-triol <-> H+ + NADH + 3alpha,7alpha-Dihydroxy-5beta-cholestan-26-al | cytosol | 1.1.1.1 | AP027764_1_130 or AP027764_1_1364 or AP027764_1_2397 or AP027764_1_2605 or AP027764_1_3455 or AP027764_1_988 | -
3,4-Dihydroxyphenylethyleneglycol:NAD+ oxidoreductase | NAD + 3,4-Dihydroxyphenylethyleneglycol <-> H+ + NADH + 3,4-Dihydroxymandelaldehyde | cytosol | 1.1.1.1 | AP027764_1_130 or AP027764_1_1364 or AP027764_1_2397 or AP027764_1_2605 or AP027764_1_3455 or AP027764_1_988 | -
1-hydroxymethylnaphthalene:NAD+ oxidoreductase | NAD + 1-Naphthalenemethanol <-> H+ + NADH + 1-Naphthaldehyde | cytosol | 1.1.1.1 | AP027764_1_130 or AP027764_1_1364 or AP027764_1_2397 or AP027764_1_2605 or AP027764_1_3455 or AP027764_1_988 | -
(2-naphthyl)methanol:NAD+ oxidoreductase | NAD + (2-Naphthyl)methanol <-> H+ + NADH + 2-Naphthaldehyde | cytosol | 1.1.1.1 | AP027764_1_130 or AP027764_1_1364 or AP027764_1_2397 or AP027764_1_2605 or AP027764_1_3455 or AP027764_1_988 | -
Trichloroethanol:NAD+ oxidoreductase | H+ + NADH + Chloral hydrate -> H2O + NAD + Trichloroethanol | cytosol | 1.1.1.1 | AP027764_1_130 or AP027764_1_1364 or AP027764_1_2397 or AP027764_1_2605 or AP027764_1_3455 or AP027764_1_988 | -
alcophosphamide:NAD+ oxidoreductase | H+ + NADH + Aldophosphamide <-> NAD + Alcophosphamide | cytosol | 1.1.1.1 | AP027764_1_130 or AP027764_1_1364 or AP027764_1_2397 or AP027764_1_2605 or AP027764_1_3455 or AP027764_1_988 | -
2-phenyl-1,3-propanediol monocarbamate:NAD+ oxidoreductase | NAD + 2-Phenyl-1,3-propanediol monocarbamate <-> H+ + NADH + 3-Carbamoyl-2-phenylpropionaldehyde | cytosol | 1.1.1.1 | AP027764_1_130 or AP027764_1_1364 or AP027764_1_2397 or AP027764_1_2605 or AP027764_1_3455 or AP027764_1_988 | -
4-hydroxy-5-phenyltetrahydro-1,3-oxazin-2-one:NAD+ oxidoreductase | NAD + 4-Hydroxy-5-phenyltetrahydro-1,3-oxazin-2-one <-> H+ + NADH + 5-Phenyl-1,3-oxazinane-2,4-dione | cytosol | 1.1.1.1 | AP027764_1_130 or AP027764_1_1364 or AP027764_1_2397 or AP027764_1_2605 or AP027764_1_3455 or AP027764_1_988 | -
trans-3-Chloro-2-propene-1-ol:NAD+ oxidoreductase | NAD + trans-3-Chloro-2-propene-1-ol <-> H+ + NADH + 3-Chloroallyl aldehyde | cytosol | 1.1.1.1 | AP027764_1_130 or AP027764_1_1364 or AP027764_1_2397 or AP027764_1_2605 or AP027764_1_3455 or AP027764_1_988 | -
cis-3-Chloro-2-propene-1-ol:NAD+ oxidoreductase | NAD + cis-3-Chloro-2-propene-1-ol <-> H+ + NADH + cis-3-Chloroallyl aldehyde | cytosol | 1.1.1.1 | AP027764_1_130 or AP027764_1_1364 or AP027764_1_2397 or AP027764_1_2605 or AP027764_1_3455 or AP027764_1_988 | -

Genes: AP027764_1_130, AP027764_1_1364, AP027764_1_2397, AP027764_1_2605, AP027764_1_3455, AP027764_1_988, AP027764_1_2078, AP027764_1_3746, AP027764_1_2096, AP027764_1_3393, AP027764_1_3513, AP027764_1_3613, AP027764_1_744, AP027764_1_753, AP027764_1_3745, AP027764_1_3747, AP027764_1_3748